MetaCyc:rubber biosynthesis in an organism or community that the file does not name
Subsystem of Model Exported from COBRA Toolbox (emilpaulitz/PCM), a genome-scale metabolic model of an organism or community that the file does not name. It holds 6 reactions and 6 genes.

- 3 H+, proton + [PR0101] Isopentenyl_diphosphate + [PR010301] trans_trans-Farnesyl_diphosphate => Diphosphate, Pyrophosphate + trans,trans,cis-Geranylgeranyl diphosphate in the chloroplast. farnesyl diphosphate:isopentenyl diphosphate farnesyl cistransferase, encoded by ATAre_2_2G18600. Imported from aragem model, gpr from Uniprot
- 3 H+, proton + [PR0101] Isopentenyl_diphosphate + [PR010301] trans_trans-Farnesyl_diphosphate => Diphosphate, Pyrophosphate + trans,trans,cis-Geranylgeranyl diphosphate in the chloroplast. farnesyl diphosphate:isopentenyl diphosphate farnesyl cistransferase, encoded by ATAre_2_3G23500. Imported from aragem model, gpr from Uniprot
- 3 H+, proton + [PR0101] Isopentenyl_diphosphate + [PR010301] trans_trans-Farnesyl_diphosphate => Diphosphate, Pyrophosphate + trans,trans,cis-Geranylgeranyl diphosphate in the chloroplast. farnesyl diphosphate:isopentenyl diphosphate farnesyl cistransferase, encoded by ATAre_2_3G23530. Imported from aragem model, gpr from Uniprot
- 3 H+, proton + [PR0101] Isopentenyl_diphosphate + [PR010301] trans_trans-Farnesyl_diphosphate => Diphosphate, Pyrophosphate + trans,trans,cis-Geranylgeranyl diphosphate in the chloroplast. farnesyl diphosphate:isopentenyl diphosphate farnesyl cistransferase, encoded by ATAre_2_3G23550. Imported from aragem model, gpr from Uniprot
- 3 H+, proton + [PR0101] Isopentenyl_diphosphate + [PR010301] trans_trans-Farnesyl_diphosphate => Diphosphate, Pyrophosphate + trans,trans,cis-Geranylgeranyl diphosphate in the chloroplast. farnesyl diphosphate:isopentenyl diphosphate farnesyl cistransferase, encoded by ATAre_2_3G37960. Imported from aragem model, gpr from Uniprot
- 3 H+, proton + [PR0101] Isopentenyl_diphosphate + [PR010301] trans_trans-Farnesyl_diphosphate => Diphosphate, Pyrophosphate + trans,trans,cis-Geranylgeranyl diphosphate in the chloroplast. farnesyl diphosphate:isopentenyl diphosphate farnesyl cistransferase, encoded by ATAre_2_4G43630. Imported from aragem model, gpr from Uniprot